Pathway: Mismatch repair - Chelativorans sp. BNC1
KEGG pathway mes03430
Organism: Chelativorans sp. BNC1 (Prokaryotes > Bacteria > Alphaproteobacteria > Chelativorans)
Projected from a reference pathway through KEGG orthologs, so not all of it need apply to this organism.
Class: Genetic Information Processing > Replication and repair

DNA mismatch repair (MMR) is a highly conserved biological pathway that plays a key role in maintaining genomic stability. MMR corrects DNA mismatches generated during DNA replication, thereby preventing mutations from becoming permanent in dividing cells. MMR also suppresses homologous recombination and was recently shown to play a role in DNA damage signaling. Defects in MMR are associated with genome-wide instability, predisposition to certain types of cancer including HNPCC, resistance to certain chemotherapeutic agents, and abnormalities in meiosis and sterility in mammalian systems. The Escherichia coli MMR pathway has been extensively studied and is well characterized. In E. coli, the mismatch-activated MutS-MutL-ATP complex licenses MutH to incise the nearest unmethylated GATC sequence. UvrD and an exonuclease generate a gap. This gap is filled by pol III and DNA ligase. The GATC sites are then methylated by Dam. Several human MMR proteins have been identified based on their homology to E. coli MMR proteins. These include human homologs of MutS and MutL. Although E. coli MutS and MutL proteins are homodimers, human MutS and MutL homologs are heterodimers. The role of hemimethylated dGATC sites as a signal for strand discrimination is not conserved from E. coli to human. Human MMR is presumed to be nick-directed in vivo, and is thought to discriminate daughter and template strands using a strand-specific nick.

## Genes
  Meso_4031: DNA mismatch repair protein MutS [K03555]
  Meso_0441: DNA mismatch repair protein MutL [K03572]
  Meso_0546: UvrD/REP helicase [K03657; EC 5.6.2.4]
  Meso_1988: ATP-dependent DNA helicase, Rep family [K03657; EC 5.6.2.4]
  Meso_0182: Exodeoxyribonuclease VII large subunit [K03601; EC 3.1.11.6]
  Meso_0733: Exodeoxyribonuclease VII small subunit [K03602; EC 3.1.11.6]
  Meso_0990: exonuclease RecJ [K07462; EC 3.1.-.-]
  Meso_0204: single-strand binding protein [K03111]
  Meso_1397: single-strand binding protein [K03111]
  Meso_3832: single-strand binding protein [K03111]
  Meso_1255: DNA polymerase III, alpha subunit [K02337; EC 2.7.7.7]
  Meso_0002: DNA polymerase III, beta subunit [K02338; EC 2.7.7.7]
  Meso_4057: DNA polymerase III, tau subunit [K02343; EC 2.7.7.7]
  Meso_3317: DNA polymerase III, delta subunit [K02340; EC 2.7.7.7]
  Meso_1582: DNA polymerase III, delta prime subunit [K02341; EC 2.7.7.7]
  Meso_2226: DNA polymerase III, epsilon subunit [K02342; EC 2.7.7.7]
  Meso_3482: DNA polymerase III, epsilon subunit [K02342; EC 2.7.7.7]
  Meso_1755: DNA polymerase III, chi subunit [K02339; EC 2.7.7.7]
  Meso_1997: DNA ligase, NAD-dependent [K01972; EC 6.5.1.2]
